v4.1.2 (JBiaggi/GECKO): Pentose and glucuronate interconversions
Organism: Yarrowia lipolytica
50 reactions and 23 genes.

- 0.637781 prot_Q6CGV3 + D-glyceraldehyde + H+ + NADPH => glycerol + NADP(+) in the cytoplasm. alcohol dehydrogenase (glycerol, NADP) (EC 1.1.1.-, 1.1.1.21), encoded by YALI0A15906g. PMID 12210903. Reaction included due to bidirectional BLAST with S. cerevisiae gene, added by getModelFromHomology
- 3.99142 prot_Q6C177 + D-glyceraldehyde + H+ + NADPH => glycerol + NADP(+) in the cytoplasm. alcohol dehydrogenase (glycerol, NADP) (EC 1.1.1.-, 1.1.1.21), encoded by YALI0F18590g. PMID 12210903. Reaction included due to bidirectional BLAST with S. cerevisiae gene, added by getModelFromHomology
- 0.69924 prot_Q6CFG7 + D-glyceraldehyde + H+ + NADPH => glycerol + NADP(+) in the cytoplasm. alcohol dehydrogenase (glycerol, NADP) (EC 1.1.1.-, 1.1.1.21), encoded by YALI0B07117g. PMID 12210903. Reaction included due to bidirectional BLAST with S. cerevisiae gene, added by getModelFromHomology
- 1.37583 prot_Q6CDR7 + D-glyceraldehyde + H+ + NADPH => glycerol + NADP(+) in the cytoplasm. alcohol dehydrogenase (glycerol, NADP) (EC 1.1.1.-, 1.1.1.21), encoded by YALI0B21780g. PMID 12210903. Reaction included due to bidirectional BLAST with S. cerevisiae gene, added by getModelFromHomology
- 0.640072 prot_Q6CCI5 + D-glyceraldehyde + H+ + NADPH => glycerol + NADP(+) in the cytoplasm. alcohol dehydrogenase (glycerol, NADP) (EC 1.1.1.-, 1.1.1.21), encoded by YALI0C09119g. PMID 12210903. Reaction included due to bidirectional BLAST with S. cerevisiae gene, added by getModelFromHomology
- 0.651488 prot_Q6CC16 + D-glyceraldehyde + H+ + NADPH => glycerol + NADP(+) in the cytoplasm. alcohol dehydrogenase (glycerol, NADP) (EC 1.1.1.-, 1.1.1.21), encoded by YALI0C13508g. PMID 12210903. Reaction included due to bidirectional BLAST with S. cerevisiae gene, added by getModelFromHomology
- 0.639569 prot_Q6CAC3 + D-glyceraldehyde + H+ + NADPH => glycerol + NADP(+) in the cytoplasm. alcohol dehydrogenase (glycerol, NADP) (EC 1.1.1.-, 1.1.1.21), encoded by YALI0D04092g. PMID 12210903. Reaction included due to bidirectional BLAST with S. cerevisiae gene, added by getModelFromHomology
- 0.247413 prot_Q6C9X2 + D-glyceraldehyde + H+ + NADPH => glycerol + NADP(+) in the cytoplasm. alcohol dehydrogenase (glycerol, NADP) (EC 1.1.1.-, 1.1.1.21), encoded by YALI0D07634g. PMID 12210903. Reaction included due to bidirectional BLAST with S. cerevisiae gene, added by getModelFromHomology
- 1.75611 prot_Q6C5G1 + D-glyceraldehyde + H+ + NADPH => glycerol + NADP(+) in the cytoplasm. alcohol dehydrogenase (glycerol, NADP) (EC 1.1.1.-, 1.1.1.21), encoded by YALI0E18348g. PMID 12210903. Reaction included due to bidirectional BLAST with S. cerevisiae gene, added by getModelFromHomology
- 0.0372024 prot_Q6C2L0 + D-glyceraldehyde + H+ + NADPH => glycerol + NADP(+) in the cytoplasm. alcohol dehydrogenase (glycerol, NADP) (EC 1.1.1.-, 1.1.1.21), encoded by YALI0F06974g. PMID 12210903. Reaction included due to bidirectional BLAST with S. cerevisiae gene, added by getModelFromHomology
- 0.637781 prot_Q6CGV3 + 2-methylbutanal + H+ + NADPH => 2-methylbutanol + NADP(+) in the cytoplasm. aldehyde dehydrogenase (2-methylbutanol, NADP) (EC 1.1.1.-, 1.1.1.2), encoded by YALI0A15906g. PMID 12210903, 12423374. Reaction included due to bidirectional BLAST with S. cerevisiae gene, added by getModelFromHomology
- 0.69924 prot_Q6CFG7 + 2-methylbutanal + H+ + NADPH => 2-methylbutanol + NADP(+) in the cytoplasm. aldehyde dehydrogenase (2-methylbutanol, NADP) (EC 1.1.1.-, 1.1.1.2), encoded by YALI0B07117g. PMID 12210903, 12423374. Reaction included due to bidirectional BLAST with S. cerevisiae gene, added by getModelFromHomology
- 2.40745 prot_Q6CDR7 + 2-methylbutanal + H+ + NADPH => 2-methylbutanol + NADP(+) in the cytoplasm. aldehyde dehydrogenase (2-methylbutanol, NADP) (EC 1.1.1.-, 1.1.1.2), encoded by YALI0B21780g. PMID 12210903, 12423374. Reaction included due to bidirectional BLAST with S. cerevisiae gene, added by getModelFromHomology
- 0.640072 prot_Q6CCI5 + 2-methylbutanal + H+ + NADPH => 2-methylbutanol + NADP(+) in the cytoplasm. aldehyde dehydrogenase (2-methylbutanol, NADP) (EC 1.1.1.-, 1.1.1.2), encoded by YALI0C09119g. PMID 12210903, 12423374. Reaction included due to bidirectional BLAST with S. cerevisiae gene, added by getModelFromHomology
- 0.651488 prot_Q6CC16 + 2-methylbutanal + H+ + NADPH => 2-methylbutanol + NADP(+) in the cytoplasm. aldehyde dehydrogenase (2-methylbutanol, NADP) (EC 1.1.1.-, 1.1.1.2), encoded by YALI0C13508g. PMID 12210903, 12423374. Reaction included due to bidirectional BLAST with S. cerevisiae gene, added by getModelFromHomology
- 0.639569 prot_Q6CAC3 + 2-methylbutanal + H+ + NADPH => 2-methylbutanol + NADP(+) in the cytoplasm. aldehyde dehydrogenase (2-methylbutanol, NADP) (EC 1.1.1.-, 1.1.1.2), encoded by YALI0D04092g. PMID 12210903, 12423374. Reaction included due to bidirectional BLAST with S. cerevisiae gene, added by getModelFromHomology
- 3.7028 prot_Q6C5G1 + 2-methylbutanal + H+ + NADPH => 2-methylbutanol + NADP(+) in the cytoplasm. aldehyde dehydrogenase (2-methylbutanol, NADP) (EC 1.1.1.-, 1.1.1.2), encoded by YALI0E18348g. PMID 12210903, 12423374. Reaction included due to bidirectional BLAST with S. cerevisiae gene, added by getModelFromHomology
- 0.0372024 prot_Q6C2L0 + 2-methylbutanal + H+ + NADPH => 2-methylbutanol + NADP(+) in the cytoplasm. aldehyde dehydrogenase (2-methylbutanol, NADP) (EC 1.1.1.-, 1.1.1.2), encoded by YALI0F06974g. PMID 12210903, 12423374. Reaction included due to bidirectional BLAST with S. cerevisiae gene, added by getModelFromHomology
- 6.75742 prot_Q6C177 + 2-methylbutanal + H+ + NADPH => 2-methylbutanol + NADP(+) in the cytoplasm. aldehyde dehydrogenase (2-methylbutanol, NADP) (EC 1.1.1.-, 1.1.1.2), encoded by YALI0F18590g. PMID 12210903, 12423374. Reaction included due to bidirectional BLAST with S. cerevisiae gene, added by getModelFromHomology
- 0.247413 prot_Q6C9X2 + H+ + L-arabinose + NADPH => L-arabinitol + NADP(+) in the cytoplasm. arabinose reductase (EC 1.1.1.-, 1.1.1.21), encoded by YALI0D07634g. Reaction included due to bidirectional BLAST with S. cerevisiae gene, added by getModelFromHomology
- 0.00588364 prot_Q6C648 + D-glucitol + NAD => D-fructose + H+ + NADH in the cytoplasm. D-sorbitol dehydrogenase (D-fructose producing) (EC 1.1.1.14), encoded by YALI0E12463g. Reaction included due to orthology and bidirectional BLAST with S. cerevisiae gene, added by getModelFromHomology
- 2.85831 prot_Q6CFD7 + H+ + methylglyoxal + NADPH => (S)-lactaldehyde + NADP(+) in the cytoplasm. L-lactaldehyde:NADP+ 1-oxidoreductase (EC 1.1.1.-, 1.1.1.21, 1.1.1.265, 1.1.1.283), encoded by YALI0B08052g. PMID 12722185.
- 2.82576 prot_Q6CBB9 + H+ + methylglyoxal + NADPH => (S)-lactaldehyde + NADP(+) in the cytoplasm. L-lactaldehyde:NADP+ 1-oxidoreductase (EC 1.1.1.-, 1.1.1.21, 1.1.1.265, 1.1.1.283), encoded by YALI0C20251g. PMID 12722185.
- 2.85808 prot_Q6C9Z8 + H+ + methylglyoxal + NADPH => (S)-lactaldehyde + NADP(+) in the cytoplasm. L-lactaldehyde:NADP+ 1-oxidoreductase (EC 1.1.1.-, 1.1.1.21, 1.1.1.265, 1.1.1.283), encoded by YALI0D07062g. PMID 12722185.
- 0.247413 prot_Q6C9X2 + H+ + methylglyoxal + NADPH => (S)-lactaldehyde + NADP(+) in the cytoplasm. L-lactaldehyde:NADP+ 1-oxidoreductase (EC 1.1.1.-, 1.1.1.21, 1.1.1.265, 1.1.1.283), encoded by YALI0D07634g. PMID 12722185.
- 2.78164 prot_Q6C9S3 + H+ + methylglyoxal + NADPH => (S)-lactaldehyde + NADP(+) in the cytoplasm. L-lactaldehyde:NADP+ 1-oxidoreductase (EC 1.1.1.-, 1.1.1.21, 1.1.1.265, 1.1.1.283), encoded by YALI0D08778g. PMID 12722185.
- 2.86512 prot_Q6C9F5 + H+ + methylglyoxal + NADPH => (S)-lactaldehyde + NADP(+) in the cytoplasm. L-lactaldehyde:NADP+ 1-oxidoreductase (EC 1.1.1.-, 1.1.1.21, 1.1.1.265, 1.1.1.283), encoded by YALI0D11616g. PMID 12722185.
- 2.9804 prot_Q6C9C1 + H+ + methylglyoxal + NADPH => (S)-lactaldehyde + NADP(+) in the cytoplasm. L-lactaldehyde:NADP+ 1-oxidoreductase (EC 1.1.1.-, 1.1.1.21, 1.1.1.265, 1.1.1.283), encoded by YALI0D12386g. PMID 12722185.
- 2.87352 prot_Q6C2C1 + H+ + methylglyoxal + NADPH => (S)-lactaldehyde + NADP(+) in the cytoplasm. L-lactaldehyde:NADP+ 1-oxidoreductase (EC 1.1.1.-, 1.1.1.21, 1.1.1.265, 1.1.1.283), encoded by YALI0F09097g. PMID 12722185.
- 2.81941 prot_Q6C0G5 + H+ + methylglyoxal + NADPH => (S)-lactaldehyde + NADP(+) in the cytoplasm. L-lactaldehyde:NADP+ 1-oxidoreductase (EC 1.1.1.-, 1.1.1.21, 1.1.1.265, 1.1.1.283), encoded by YALI0F24937g. PMID 12722185.
- 0.00588364 prot_Q6C648 + L-glucitol + NAD => H+ + L-sorbose + NADH in the cytoplasm. L-sorbitol dehydrogenase (L-sorbose-producing) (EC 1.1.1.14), encoded by YALI0E12463g. Reaction included due to orthology and bidirectional BLAST with S. cerevisiae gene, added by getModelFromHomology
- 0.0415139 prot_Q6C9X2 + D-xylose + H+ + NADPH => NADP(+) + xylitol in the cytoplasm. xylose reductase (EC 1.1.1.-, 1.1.1.21), encoded by YALI0D07634g. Reaction included due to bidirectional BLAST with S. cerevisiae gene, added by getModelFromHomology
- 0.0622974 prot_Q6C648 + NAD + xylitol => D-xylulose + H+ + NADH in the cytoplasm. xylitol dehydrogenase (D-xyulose-forming) (EC 1.1.1.9), encoded by YALI0E12463g. Reaction included due to orthology and bidirectional BLAST with S. cerevisiae gene, added by getModelFromHomology
- 25.661 prot_Q6C246 + ATP + D-xylulose => ADP + D-xylulose 5-phosphate + H+ in the cytoplasm. xylulokinase (EC 2.7.1.17), encoded by YALI0F10923g. Reaction included due to orthology and bidirectional BLAST with S. cerevisiae gene, added by getModelFromHomology
- 0.00581261 prot_Q6CC71 + D-xylulose 5-phosphate => D-ribulose 5-phosphate in the cytoplasm. ribulose 5-phosphate 3-epimerase (reversible) (EC 5.1.3.1), encoded by YALI0C11880g. PMID 9032985. Reaction included due to orthology and bidirectional BLAST with S. cerevisiae gene, added by getModelFromHomology
- 0.00581261 prot_Q6CC71 + D-ribulose 5-phosphate => D-xylulose 5-phosphate in the cytoplasm. ribulose 5-phosphate 3-epimerase (EC 5.1.3.1), encoded by YALI0C11880g. PMID 9032985. Reaction included due to orthology and bidirectional BLAST with S. cerevisiae gene, added by getModelFromHomology
- 0.787012 prot_standard + D-xylulose + H+ + NADH => D-arabinitol + NAD in the cytoplasm. arabinitol dehydrogenase (EC 1.1.1.11), no gene assigned. Manual curation from iYali4
- D-arabinitol + 0.787012 prot_standard + NAD => D-xylulose + H+ + NADH in the cytoplasm. arabinitol dehydrogenase (reversible) (EC 1.1.1.11), no gene assigned. Manual curation from iYali4
- 0.165433 prot_Q6CI26 + D-glucose 1-phosphate + H+ + UTP => diphosphate + UDP-D-glucose in the cytoplasm. UTP-glucose-1-phosphate uridylyltransferase (EC 2.7.7.9), encoded by YALI0A02310g. PMID 7588797. Reaction included due to orthology and bidirectional BLAST with S. cerevisiae gene, added by getModelFromHomology
- 2.43434 prot_Q6CI26 + diphosphate + UDP-D-glucose => D-glucose 1-phosphate + H+ + UTP in the cytoplasm. UTP-glucose-1-phosphate uridylyltransferase (reversible) (EC 2.7.7.9), encoded by YALI0A02310g. PMID 7588797. Reaction included due to orthology and bidirectional BLAST with S. cerevisiae gene, added by getModelFromHomology
- 0.141738 prot_Q6CAJ1 + H2O + 2 NAD + UDP-D-glucose => UDP-D-glucuronate + 3 H+ + 2 NADH in the cytoplasm. UDP-glucose:NAD+ 6-oxidoreductase (EC 1.1.1.22), encoded by YALI0D02321g. Reaction curated by previous model reconstruction (iNL895, iYL619_PCP, etc.)
- UDP-D-glucuronate + 0.141738 prot_Q6CAJ1 + 3 H+ + 2 NADH => H2O + 2 NAD + UDP-D-glucose in the cytoplasm. UDP-glucose:NAD+ 6-oxidoreductase (reversible) (EC 1.1.1.22), encoded by YALI0D02321g. Reaction curated by previous model reconstruction (iNL895, iYL619_PCP, etc.)
- 0.787012 prot_standard + ADP + D-erythrose 4-phosphate => erythrose + ATP in the cytoplasm. erythrose kinase, no gene assigned. Manual curation from iYali4
- erythrose + 0.787012 prot_standard + ATP => ADP + D-erythrose 4-phosphate in the cytoplasm. erythrose kinase (reversible), no gene assigned. Manual curation from iYali4
- erythrose + 0.55046 prot_Q6C9X2 + H+ + NADH => erythritol + NAD in the cytoplasm. erythrose reductase (EC 1.1.1.21), encoded by YALI0D07634g. Manual curation from iYali4
- erythritol + 0.0415139 prot_Q6C9X2 + NAD => erythrose + H+ + NADH in the cytoplasm. erythrose reductase (reversible) (EC 1.1.1.21), encoded by YALI0D07634g. Manual curation from iYali4
- erythrose + 7.00159 prot_Q6C177 + H+ + NADH => erythritol + NAD in the cytoplasm. erythrose reductase (EC 1.1.1.21), encoded by YALI0F18590g. Manual curation from iYali4
- erythritol + 9.39762 prot_Q6C177 + NAD => erythrose + H+ + NADH in the cytoplasm. erythrose reductase (reversible) (EC 1.1.1.21), encoded by YALI0F18590g. Manual curation from iYali4
- erythrose + 0.651488 prot_Q6CC16 + H+ + NADH => erythritol + NAD in the cytoplasm. erythrose reductase (EC 1.1.1.21), encoded by YALI0C13508g. Manual curation from iYali4
- erythritol + 0.651488 prot_Q6CC16 + NAD => erythrose + H+ + NADH in the cytoplasm. erythrose reductase (reversible) (EC 1.1.1.21), encoded by YALI0C13508g. Manual curation from iYali4